Lactobacillus rapi DSM 19907 = JCM 15042 (Tjmoutinho/Lactobacillus): genome-scale metabolic model of Lentilactobacillus rapi DSM 19907 = JCM 15042
File 1423795.5.xml in the GitHub repository Tjmoutinho/Lactobacillus.

The model has 1150 reactions, 1227 metabolites and 619 genes. Metabolites by compartment: cytosol 1130, extracellular 97.
The model file names no subsystems; reactions are grouped by the subsystem or pathway that their identifiers have in BiGG, VMH, KEGG or MetaCyc, so a group may be only a fragment of its pathway.

Subsystems (reactions, genes):
- Reactions with no subsystem: 272, 220
- Transport: 101, 91
- Exchange and demand reactions: 98, 0
- Purine metabolism: 57, 44
- Pyrimidine metabolism: 40, 37
- Porphyrin and chlorophyll metabolism: 26, 17
- Arginine and proline metabolism: 22, 18
- Glycine, serine and threonine metabolism: 21, 34
- Glycolysis / Gluconeogenesis: 18, 32
- Fatty acid biosynthesis: 17, 3
- Cysteine and methionine metabolism: 16, 16
- Pentose phosphate pathway: 16, 25
- Alanine, aspartate and glutamate metabolism: 15, 20
- Galactose metabolism: 15, 14
- Pentose and glucuronate interconversions: 14, 19
- Histidine metabolism: 14, 14
- Fatty acid elongation: 13, 2
- Pantothenate and CoA biosynthesis: 13, 9
- Phenylalanine, tyrosine and tryptophan biosynthesis: 13, 14
- Amino sugar and nucleotide sugar metabolism: 12, 11
- One carbon pool by folate: 11, 6
- Pyruvate metabolism: 11, 17
- Nicotinate and nicotinamide metabolism: 11, 11
- Folate biosynthesis: 10, 8
- Starch and sucrose metabolism: 10, 16
- Glyoxylate and dicarboxylate metabolism: 10, 8
- Terpenoid backbone biosynthesis: 10, 9
- Glycerophospholipid metabolism: 9, 10
- Citrate cycle (TCA cycle): 8, 6
- Lysine biosynthesis: 8, 5
- Propanoate metabolism: 8, 13
- Primary bile acid biosynthesis: 8, 4
- Peptidoglycan biosynthesis: 7, 5
- Vitamin B6 metabolism: 7, 7
- Thiamine metabolism: 7, 7
- Valine, leucine and isoleucine biosynthesis: 7, 5
- Naphthalene degradation: 7, 7
- Ubiquinone and other terpenoid-quinone biosynthesis: 7, 8
- Phenylalanine metabolism: 6, 6
- Anthocyanin biosynthesis: 6, 1
- Glutathione metabolism: 5, 6
- Ascorbate and aldarate metabolism: 5, 4
- Fructose and mannose metabolism: 5, 6
- Valine, leucine and isoleucine degradation: 5, 4
- Sphingolipid metabolism: 4, 6
- Benzoate degradation: 4, 3
- Phenylpropanoid biosynthesis: 4, 1
- Glycerolipid metabolism: 4, 10
- Streptomycin biosynthesis: 4, 5
- Atrazine degradation: 4, 2
- Geraniol degradation: 4, 2
- Retinol metabolism: 4, 7
- Lysine degradation: 4, 3
- Tryptophan metabolism: 4, 3
- Limonene and pinene degradation: 3, 2
- Methane metabolism: 3, 4
- alpha-Linolenic acid metabolism: 3, 1
- Inositol phosphate metabolism: 3, 2
- Fatty Acid Degradation: 3, 8
- Butanoate metabolism: 3, 3
- Tyrosine metabolism: 3, 8
- superpathway of chorismate metabolism: 3, 2
- Polycyclic aromatic hydrocarbon degradation: 3, 2
- Drug metabolism - cytochrome P450: 3, 6
- Carbon fixation in photosynthetic organisms: 3, 4
- Xylene degradation: 3, 2
- D-Glutamine and D-glutamate metabolism: 3, 3
- Taurine and hypotaurine metabolism: 2, 4
- Steroid biosynthesis: 2, 1
- Riboflavin metabolism: 2, 1
- Aminobenzoate degradation: 2, 2
- Arachidonic acid metabolism: 2, 1
- Ether lipid metabolism: 2, 1
- Chloroalkane and chloroalkene degradation: 2, 6
- beta-Alanine metabolism: 2, 2
- adenosylcobalamin biosynthesis II (aerobic): 2, 1
- D-Alanine metabolism: 2, 2
- Carotenoid biosynthesis: 2, 3
- Glycosphingolipid biosynthesis - ganglio series: 2, 2
- Zeatin biosynthesis: 2, 1
- Drug metabolism - other enzymes: 2, 2
- S-adenosyl-L-methionine cycle I: 1, 1
- superpathway of purines degradation in plants: 1, 1
- Ethylbenzene degradation: 1, 1
- (aminomethyl)phosphonate degradation: 1, 1
- Phosphonate and phosphinate metabolism: 1, 1
- 2-deoxy-D-glucose 6-phosphate degradation: 1, 1
- L-proline biosynthesis II (from arginine): 1, 1
- poly(ribitol phosphate) wall teichoic acid biosynthesis I (B. subtilis): 1, 1
- fructan biosynthesis: 1, 2
- glycerol degradation I: 1, 1
- citrate lyase activation: 1, 1
- Clavulanic acid biosynthesis: 1, 2
- acetyl-CoA fermentation to butanoate II: 1, 1
- Synthesis and degradation of ketone bodies: 1, 1
- 1,3-propanediol biosynthesis (engineered): 1, 1
- Lipoic acid metabolism: 1, 2
- DDT degradation: 1, 1
- Flavone and flavonol biosynthesis: 1, 1
- rubber biosynthesis: 1, 1
- Nitrogen metabolism: 1, 1
- sophoraflavanone G biosynthesis: 1, 1
- heterolactic fermentation: 1, 2
- ATP biosynthesis: 1, 4
- Dioxin degradation: 1, 1
- Lipopolysaccharide biosynthesis: 1, 1
- superpathway of methylglyoxal degradation: 1, 3
- dibenzothiophene desulfurization: 1, 2
- lactose degradation II: 1, 1
- Toluene degradation: 1, 1
- Cyanoamino acid metabolism: 1, 1
- Metabolism of xenobiotics by cytochrome P450: 1, 6
- L-lysine biosynthesis V: 1, 1
- Sesquiterpenoid and triterpenoid biosynthesis: 1, 1
- superpathway of cytosolic glycolysis (plants), pyruvate dehydrogenase and TCA cycle: 1, 1
- Styrene degradation: 1, 1
- C5-Branched dibasic acid metabolism: 1, 1
- sedoheptulose bisphosphate bypass: 1, 2
- pentose phosphate pathway (oxidative branch) I: 1, 1
- superpathway of pentose and pentitol degradation: 1, 1
- enterobacterial common antigen biosynthesis: 1, 0
- L-isoleucine degradation I: 1, 0
- L-leucine degradation I: 1, 0

Biomass reaction GramPositiveBiomass auto biomass: 41.2914 ATP + 0.00793966 NAD + 0.00793966 NADP + 0.00793966 CoA + 0.00793966 FAD + 0.00793966 Pyridoxal phosphate + 0.00793966 S-Adenosyl-L-methionine + 0.261005 L-Glutamate + 0.00793966 Heme + 0.00793966 Mn2+ + 0.409331 Glycine + 0.00793966 Zn2+ + 0.267561 L-Alanine + 0.0424026 GTP + 0.323695 L-Lysine + 0.148326 L-Aspartate + 0.00793966 GSH + 0.00793966 Sulfate + 0.193398 L-Arginine + 0.0261242 CTP + 0.261005 L-Glutamine + 0.216753 L-Serine + 0.00793966 TPP + 0.00793966 Cu2+ + 0.113498 L-Methionine + 0.0282247 UTP + 0.00793966 Ca2+ + 0.0544956 L-Tryptophan + 0.176189 L-Phenylalanine + 41.257 H+ + 0.11104 L-Tyrosine + 0.056954 L-Cysteine + 0.00793966 Tetrahydrofolate + 0.00793966 Cl- + 0.34746 L-Leucine + 0.0153351 dATP + 0.00793966 Putrescine + 0.0819482 L-Histidine + 0.161028 L-Proline + 0.148326 L-Asparagine + 0.00793966 Co2+ + 0.307716 L-Valine + 0.186842 L-Threonine + 0.00793966 Calomide + 0.00793966 10-Formyltetrahydrofolate + 0.00793966 K+ + 0.00793966 Riboflavin + 0.0115403 dGTP + 0.00793966 Mg + 0.00793966 Spermidine + 0.270429 L-Isoleucine + 0.00793966 5-Methyltetrahydrofolate + 0.0115403 dCTP + 0.0153351 TTP + 0.00793966 Siroheme + 0.00180606 Bactoprenyl diphosphate + 0.00793966 Fe2+ + 0.00793966 fe3 + 0.00180606 tcam + 0.00793966 ACP + 0.00793966 2-Demethylmenaquinone 8 + 0.00793966 Menaquinone 8 + 0.00858713 phosphatidylethanolamine dioctadecanoyl + 0.00858713 Phosphatidylglycerol dioctadecanoyl + 0.00793966 Ubiquinone-8 + 0.00180606 Peptidoglycan polymer (n subunits) + 0.00180606 glycerol teichoic acid (n=45), linked, unsubstituted + 0.00180606 glycerol teichoic acid (n=45), linked, D-ala substituted + 0.00180606 glycerol teichoic acid (n=45), linked, glucose substituted + 0.00858713 Diisoheptadecanoylphosphatidylethanolamine + 0.00858713 Dianteisoheptadecanoylphosphatidylethanolamine + 0.00858713 Diisoheptadecanoylphosphatidylglycerol + 0.00858713 Dianteisoheptadecanoylphosphatidylglycerol + 0.00180606 Stearoyllipoteichoic acid (n=24), linked, unsubstituted + 0.00180606 Isoheptadecanoyllipoteichoic acid (n=24), linked, unsubstituted + 0.00180606 Anteisoheptadecanoyllipoteichoic acid (n=24), linked, unsubstituted + 0.00180606 Stearoyllipoteichoic acid (n=24), linked, glucose substituted + 0.00180606 Isoheptadecanoyllipoteichoic acid (n=24), linked, glucose substituted + 0.00180606 Anteisoheptadecanoyllipoteichoic acid (n=24), linked, glucose substituted + 0.00180606 Stearoyllipoteichoic acid (n=24), linked, N-acetyl-D-glucosamine + 0.00180606 Isoheptadecanoyllipoteichoic acid (n=24), linked, N-acetyl-D-glucosamine + 0.00180606 Anteisoheptadecanoyllipoteichoic acid (n=24), linked, N-acetyl-D-glucosamine + 0.00180606 Stearoyllipoteichoic acid (n=24), linked, D-alanine substituted + 0.00180606 Isoheptadecanoyllipoteichoic acid (n=24), linked, D-alanine substituted + 0.00180606 Anteisoheptadecanoyllipoteichoic acid (n=24), linked, D-alanine substituted + 0.00858713 Stearoylcardiolipin (B. subtilis) + 0.00858713 Isoheptadecanoylcardiolipin (B. subtilis) + 0.00858713 Anteisoheptadecanoylcardiolipin (B. subtilis) + Protein biosynthesis + DNA replication + RNA transcription => 45.354 H2O + 41.257 ADP + 41.2491 Phosphate + 0.184897 PPi + 0.00793966 Dimethylbenzimidazole + 0.00793966 Cobinamide + Biomass + 0.00793966 apo-ACP + 0.00722423 Peptidoglycan polymer (n-1 subunits)